One subsystem of output_pathwaytools_LF82 (PaulineGHG/aucomana), a genome-scale metabolic model of an organism or community that the file does not name: 4 reactions and 5 genes.

reaction | equation | compartment | EC | gene rule | PMID
enolase | 2-phospho-D-glycerate ⇌ H2O + phosphoenolpyruvate | cytosol | - | LF82_0562 | -
Pyruvate kinase II | H+ + phosphoenolpyruvate + ADP → pyruvate + ATP | cytosol | - | (LF82_1789) or (LF82_1790) | -
phosphoglycerate mutase gpmB | 2-phospho-D-glycerate ⇌ 3-phospho-D-glycerate | cytosol | - | LF82_3719 | -
Phosphoglycerate kinase | 3-phospho-D-glycerate + ATP ⇌ 3-phospho-D-glyceroyl phosphate + ADP | cytosol | - | LF82_1630 | -

Genes: LF82_0562, LF82_3719, LF82_1789, LF82_1790, LF82_1630

Subsystem: 1-butanol autotrophic biosynthesis (engineered)